One subsystem of bin_027 (David-Lee86/min-com-choc), a genome-scale metabolic model of an organism or community that the file does not name: 8 reactions and 11 genes.

1. succinate dehydrogenase (ubiquinone)
   an electron-transfer quinone + succinate ⇌ an electron-transfer quinol + fumarate  (cytosol)
   Genes: (bin_027_contig26_130025_130414_+) or (bin_027_contig26_131262_132521_+) or (bin_027_contig26_130756_131217_+) or (bin_027_contig26_132539_133252_+)

2. Malate dehydrogenase (ubiquinone 8 as acceptor)
   an electron-transfer quinone + (S)-malate ⇌ an electron-transfer quinol + oxaloacetate  (cytosol)
   Genes: bin_027_contig35_17718_19352_-

3. Citrate oxaloacetate-lyase ((pro-3S)-CH2COO- -> acetyl-CoA)
   acetyl-CoA + H2O + oxaloacetate → citrate + coenzyme A + H+  (cytosol)
   Genes: (bin_027_contig26_128157_128618_-) or (bin_027_contig26_128537_129439_-)

4. citrate hydro-lyase
   citrate ⇌ cis-aconitate + H2O  (cytosol)

5. cis-aconitate hydratase
   cis-aconitate + H2O ⇌ D-threo-isocitrate  (cytosol)

6. IDH (ambiguous)
   D-threo-isocitrate + NADP+ ⇌ 2-oxoglutarate + CO2 + NADPH  (cytosol)
   Genes: bin_027_contig16_2_1042_-

7. (S)-Malate hydro-lyase
   (S)-malate ⇌ fumarate + H2O  (cytosol)

8. PEP carboxylase
   phosphoenolpyruvate + hydrogencarbonate → phosphate + oxaloacetate  (cytosol)
   Genes: (bin_027_contig7_76866_77666_-) or (bin_027_contig7_75491_76795_-) or (bin_027_contig7_75018_75491_-)

Genes: bin_027_contig26_130025_130414_+, bin_027_contig26_131262_132521_+, bin_027_contig26_130756_131217_+, bin_027_contig26_132539_133252_+, bin_027_contig26_128157_128618_-, bin_027_contig26_128537_129439_-, bin_027_contig16_2_1042_-, bin_027_contig7_76866_77666_-, bin_027_contig7_75491_76795_-, bin_027_contig7_75018_75491_-, bin_027_contig35_17718_19352_-

Subsystem: partial TCA cycle (obligate autotrophs)